Tryptophan metabolism - Burkholderia pseudomallei 1026b
KEGG pathway bpz00380
Organism: Burkholderia pseudomallei 1026b (Prokaryotes > Bacteria > Betaproteobacteria > Burkholderia)
Genes are placed on KEGG's reference pathway by orthology. The organism may not use every step.
Only part of this genome's gene assignments is listed here.
Class: Metabolism > Amino acid metabolism

## Reactions
* L-Tryptophan => L-Formylkynurenine. L-Tryptophan + Oxygen <=> L-Formylkynurenine (R00678, EC 1.13.11.11). Catalysed by tryptophan 2,3-dioxygenase: BP1026B_I2702.
* L-Formylkynurenine => L-Kynurenine. L-Formylkynurenine + H2O <=> Formate + L-Kynurenine (R01959, EC 3.5.1.9). Catalysed by arylformamidase: BP1026B_I2038; arylformamidase: BP1026B_I2700.
* 3-Hydroxy-L-kynurenine => 3-Hydroxyanthranilate. 3-Hydroxy-L-kynurenine + H2O <=> 3-Hydroxyanthranilate + L-Alanine (R02668, EC 3.7.1.3). Catalysed by kynureninase: BP1026B_I2701.
* 3-Hydroxyanthranilate => Cinnavalininate. 2 3-Hydroxyanthranilate + 4 Oxygen <=> Cinnavalininate + 2 Superoxide + 2 Hydrogen peroxide + 2 H+ (R02670, EC 1.11.1.21, 1.11.1.6). Catalysed by catalase: BP1026B_I0073, katB (BP1026B_II1088), katE (BP1026B_II2382); catalase-peroxidase: katG (BP1026B_I0446).
* Indole-3-acetaldehyde => Indole-3-acetate. Indole-3-acetaldehyde + NAD+ + H2O <=> Indole-3-acetate + NADH + H+ (R02678, EC 1.2.1.3). Catalysed by aldehyde dehydrogenase (NAD+): BP1026B_I1487, BP1026B_I2519.
* (Indol-3-yl)acetamide => Indole-3-acetate. (Indol-3-yl)acetamide + H2O <=> Indole-3-acetate + Ammonia (R03096, EC 3.5.1.4). Catalysed by amidase: BP1026B_I2373, BP1026B_I3521, BP1026B_II0999, BP1026B_II2485.
* L-Formylkynurenine => Formylanthranilate. L-Formylkynurenine + H2O <=> Formylanthranilate + L-Alanine (R03936, EC 3.7.1.3). Catalysed by kynureninase: BP1026B_I2701.
* Formylanthranilate => Anthranilate. Formylanthranilate + H2O <=> Formate + Anthranilate (R00988, EC 3.5.1.9). Catalysed by arylformamidase: BP1026B_I2038; arylformamidase: BP1026B_I2700.
* L-Kynurenine => Anthranilate. L-Kynurenine + H2O <=> Anthranilate + L-Alanine (R00987, EC 3.7.1.3). Catalysed by kynureninase: BP1026B_I2701.
* 2-Oxoadipate => Glutaryl-CoA. 2-Oxoadipate + CoA + NAD+ <=> Glutaryl-CoA + CO2 + NADH + H+ (R01933, EC 1.2.1.-). Catalysed by dihydrolipoyl dehydrogenase: BP1026B_I1030, odhL (BP1026B_I1873), lpdV (BP1026B_II2445); 2-oxoglutarate dehydrogenase E2 component (dihydrolipoamide succinyltransferase): sucB (BP1026B_I1874).
* Glutaryl-CoA => Crotonoyl-CoA. Glutaryl-CoA + Electron-transferring flavoprotein <=> Crotonoyl-CoA + Reduced electron-transferring flavoprotein + CO2 (R02488, EC 1.3.8.6). Catalysed by glutaryl-CoA dehydrogenase: BP1026B_I0567.
* Crotonoyl-CoA => (S)-3-Hydroxybutanoyl-CoA. (S)-3-Hydroxybutanoyl-CoA <=> Crotonoyl-CoA + H2O (R03026, EC 4.2.1.17). Catalysed by enoyl-CoA hydratase: paaF (BP1026B_I0261); 3-hydroxyacyl-CoA dehydrogenase / enoyl-CoA hydratase / 3-hydroxybutyryl-CoA epimerase: BP1026B_I0065.
* (S)-3-Hydroxybutanoyl-CoA => Acetoacetyl-CoA. (S)-3-Hydroxybutanoyl-CoA + NAD+ <=> Acetoacetyl-CoA + NADH + H+ (R01975, EC 1.1.1.35). Catalysed by 3-hydroxyacyl-CoA dehydrogenase / enoyl-CoA hydratase / 3-hydroxybutyryl-CoA epimerase: BP1026B_I0065.
* Acetoacetyl-CoA => Acetyl-CoA. 2 Acetyl-CoA <=> CoA + Acetoacetyl-CoA (R00238, EC 2.3.1.16, 2.3.1.9). Catalysed by acetyl-CoA C-acetyltransferase: BP1026B_I0064, BP1026B_I1361, phbA (BP1026B_I1470), BP1026B_I1476, BP1026B_I3135.
* 5-Hydroxy-N-formylkynurenine => 5-Hydroxykynurenine. 5-Hydroxy-N-formylkynurenine + H2O <=> 5-Hydroxykynurenine + Formate (R04911, EC 3.5.1.9). Catalysed by arylformamidase: BP1026B_I2038; arylformamidase: BP1026B_I2700.
* 5-Hydroxyindoleacetaldehyde => 5-Hydroxyindoleacetate. 5-Hydroxyindoleacetaldehyde + NAD+ + H2O <=> 5-Hydroxyindoleacetate + H+ + NADH (R04903, EC 1.2.1.3). Catalysed by aldehyde dehydrogenase (NAD+): BP1026B_I1487, BP1026B_I2519.
